A KEGG organism pathway
Organism: Nostoc sp. PCC 7524 (Prokaryotes > Bacteria > Cyanobacteriota > Nostoc)
Projected from a reference pathway through KEGG orthologs, so not all of it need apply to this organism.

## Reactions
  D-Glucose 1-phosphate => dTDP-glucose. dTTP + D-Glucose 1-phosphate <=> Diphosphate + dTDP-glucose (R02328, EC 2.7.7.24). Catalysed by glucose-1-phosphate thymidylyltransferase: Nos7524_2524.
  dTDP-glucose => dTDP-4-oxo-6-deoxy-D-glucose. dTDP-glucose <=> dTDP-4-oxo-6-deoxy-D-glucose + H2O (R06513, EC 4.2.1.46). Catalysed by dTDP-glucose 4,6-dehydratase: Nos7524_4893.

Name of this pathway: Acarbose and validamycin biosynthesis - Nostoc sp. PCC 7524
KEGG pathway nop00525
Class: Metabolism > Biosynthesis of other secondary metabolites
